Pantoea.dispersa_model (LanCong07/maize): Aromatic Compounds Degradation, Nicotinic acid pathway
Organism: Pantoea dispersa
6 reactions and 1 gene.
The model file names no subsystems; reactions are grouped by the subsystem or pathway that their identifiers have in BiGG, VMH, KEGG or MetaCyc, so a group may be only a fragment of its pathway.

reaction | equation | compartment | EC | gene rule | PMID
NACHY: Nicotinic acid 6 Hydroxylase | Nicotinate + 0.5 O2 -> 6-Hydroxynicotinate | cytosol | - | bin1_fa_14 | -
6HNACMO: 6 hydroxynicotinic acid monooxygenase | 6-Hydroxynicotinate + 2 H+ + Nicotinamide adenine dinucleotide - reduced + O2 -> CO2 + 2,5-Dihydroxypyridine + H2O + Nicotinamide adenine dinucleotide | cytosol | 1.14.13.114 | - | -
PYRDOX: 2 5 dihydroxypyridine dioxygenase | 2,5-Dihydroxypyridine + O2 -> H+ + N-Formyl maleamic acid | cytosol | 1.13.11.9 | - | -
NFMLDF: N Formyl maleate deformylase | H2O + N-Formyl maleamic acid -> Formate + H+ + Maleamate | cytosol | 3.5.1.106 | - | -
PYRZAM: Pyrazinamidase | H2O + Maleamate -> Maleate + Ammonium | cytosol | 3.5.1.107 | - | -
MALEI: Maleate cis trans isomerase | Maleate <-> Fumarate | cytosol | 5.2.1.1 | - | -